Fructose and mannose metabolism in Saccharomyces cerevisiae S288C
Subsystem of Results_151012_glucose_0.25_iMM904_NADcorrected_1127_FTHFLm (tlawrence3/Tasmanian-Devil), a genome-scale metabolic model of Saccharomyces cerevisiae S288C. It holds 3 reactions and 4 genes.
The model file names no subsystems; reactions are grouped by the subsystem or pathway that their identifiers have in BiGG, VMH, KEGG or MetaCyc, so a group may be only a fragment of its pathway.

1. Mannose 1 phosphate guanylyltransferase (R_MAN1PT), EC 2.7.7.13
   GTP + H + D Mannose 1 phosphate -> GDP D mannose + Diphosphate  (cytosol)
   Genes: PSA1 [YDL055C]

2. Fructose 2 6 bisphosphate 2 phosphatase (R_FBP26), EC 3.1.3.46
   D Fructose 2 6 bisphosphate + H2O -> D Fructose 6 phosphate + Phosphate  (cytosol)
   Genes: FBP26 [YJL155C]

3. 6 phosphofructo 2 kinase (R_PFK26), EC 2.7.1.105
   ATP + D Fructose 6 phosphate -> ADP + D Fructose 2 6 bisphosphate + H  (cytosol)
   Genes: PFK26 [YIL107C] or PFK27 [YOL136C]

Genes: FBP26, PSA1, PFK26, PFK27